One subsystem of 546269.21 (emmamglass/ProbioticsAndWomensHealth), a genome-scale metabolic model of Filifactor alocis ATCC 35896: 18 reactions and 20 genes.
The model file names no subsystems; reactions are grouped by the subsystem or pathway that their identifiers have in BiGG, VMH, KEGG or MetaCyc, so a group may be only a fragment of its pathway.
Gene identifiers with a prefix, such as faa:HMPREF0389_00760, appear to be sequence matches in KEGG and can belong to other species.

- ATP + L-Aspartate <-> ADP + 4-Phospho-L-aspartate in the cytosol. Aspartate Kinase (EC 2.7.2.4), encoded by faa:HMPREF0389_00760.
- NADPH + H+ + 4-Phospho-L-aspartate <-> L-Aspartate4-semialdehyde + NADP + Phosphate in the cytosol. Aspartate-Semialdehyde Dehydrogenase (EC 1.2.1.11), encoded by kci:CKCE_0405 or faa:HMPREF0389_00458.
- NAD + L-Homoserine <-> NADH + H+ + L-Aspartate4-semialdehyde in the cytosol. Homoserine Dehydrogenase (EC 1.1.1.3), encoded by faa:HMPREF0389_00764.
- NADP + L-Homoserine <-> NADPH + H+ + L-Aspartate4-semialdehyde in the cytosol. Homoserine Dehydrogenase (EC 1.1.1.3), encoded by faa:HMPREF0389_00764.
- NAD + 3-Phosphoglycerate <-> NADH + 3-Phosphonooxypyruvate + H+ in the cytosol. Phosphoglycerate Dehydrogenase (EC 1.1.1.95), encoded by faa:HMPREF0389_01194 or faa:HMPREF0389_00685 or faa:HMPREF0389_00948.
- L-Homoserine + ATP -> O-Phospho-L-homoserine + ADP + H+ in the cytosol. ATP:L-homoserine O-phosphotransferase (EC 2.7.1.39), encoded by hsw:Hsw_PA0101 or faa:HMPREF0389_00761.
- H2O + O-Phospho-L-homoserine -> L-Threonine + Phosphate in the cytosol. O-Phospho-L-homoserine phospho-lyase (adding water) (EC 4.2.3.1, 4.2.99.2), encoded by faa:HMPREF0389_00763.
- Glyoxalate + L-Glutamate <-> 2-Oxoglutarate + Glycine in the cytosol. Glycine Transaminase (EC 2.6.1.4, 2.6.1.44), encoded by drs:DEHRE_14375.
- L-Serine + Glyoxalate <-> Hydroxypyruvate + Glycine in the cytosol. Serine--Glyoxylate Aminotransferase (EC 2.6.1.45), encoded by drs:DEHRE_14375.
- L-Serine + Tetrahydrofolate <-> H2O + Glycine + 5-10-Methylenetetrahydrofolate in the cytosol. 5,10-Methylenetetrahydrofolate:glycine hydroxymethyltransferase (EC 2.1.2.1), encoded by faa:HMPREF0389_00429.
- Pyruvate + L-Serine <-> L-Alanine + Hydroxypyruvate in the cytosol. Serine--Pyruvate Aminotransferase (EC 2.6.1.51), encoded by drs:DEHRE_14375.
- Dihydrolipolprotein + NAD <-> Lipoylprotein + NADH + H+ in the cytosol. dihydrolipoylprotein:NAD+ oxidoreductase (EC 1.8.1.4), encoded by tpe:Tpen_1824.
- phosphoserine + H2O -> Phosphate + L-Serine in the cytosol. L-O-Phosphoserine phosphohydrolase (EC 3.1.3.3), encoded by bwd:CT694_11075.
- CDP-diacylglycerol + L-Serine <-> CMP + H+ + ps_BS in the cytosol. Cdp-Diacylglycerol:L-Serine 3-Phosphatidyltransferase (EC 2.7.8.8), encoded by faa:HMPREF0389_00003.
- L-Serine + Indoleglycerol phosphate <-> H2O + L-Tryptophan + Glyceraldehyde3-phosphate in the cytosol. Tryptophan Synthase (EC 4.2.1.20), encoded by faa:HMPREF0389_00615.
- L-Serine -> NH3 + Pyruvate in the cytosol. L-Serine Ammonia-Lyase (EC 4.2.1.13, 4.3.1.17, 4.3.1.19), encoded by faa:HMPREF0389_01608 or faa:HMPREF0389_01609.
- Ectoine + H2O <-> (2S)-2-acetamido-4-aminobutanoate in the cytosol. R09800 (EC 3.5.4.44), encoded by hel:HELO_3665.
- Creatine + H2O -> Urea + Sarcosine in the cytosol. Creatine amidinohydrolase (EC 3.5.3.3), encoded by apm:HIMB5_00002710.

Subsystem: Glycine, serine and threonine metabolism